model (SysBioInra/RBApy): Inositol metabolism
Organism: Arabidopsis thaliana
3 reactions and 2 genes.

- 3-Oxopropanoate + CoA_c + NAD+ => Acetyl-CoA + CO2_c + NADH + H+_c in the cytosol. methylmalonate-semialdehyde dehydrogenase, putative (EC 1.2.1.18), no gene assigned.
- (2R)-2-Hydroxy-3-(phosphonooxy)-propanal_c <=> Glycerone phosphate_c in the cytosol. triosephosphate isomerase, chloroplast, putative (EC 5.3.1.1), encoded by TIM or TPI.
- (2R)-2-Hydroxy-3-(phosphonooxy)-propanal_p <=> Glycerone phosphate_p in the plastid. triosephosphate isomerase, chloroplast, putative (EC 5.3.1.1), encoded by TIM or TPI.

Genes: TIM, TPI